bin.6.strict (franciscozorrilla/metaGEM): genome-scale metabolic model of an organism or community that the file does not name
File bin.6.strict.xml in the GitHub repository franciscozorrilla/metaGEM.
Description: This model was built with CarveMe version 1.2.2

The model has 525 reactions, 448 metabolites and 68 genes. Metabolites by compartment: cytosol 317, extracellular space 84, periplasm 47.
The model file names no subsystems; reactions are grouped by the subsystem or pathway that their identifiers have in BiGG, VMH, KEGG or MetaCyc, so a group may be only a fragment of its pathway.

Subsystems (reactions, genes):
- Exchange and demand reactions: 84, 0
- Transport: 50, 7
- Cofactor and Prosthetic Group Biosynthesis: 42, 4
- Nucleotide Salvage Pathway: 31, 4
- Alternate Carbon Metabolism: 29, 9
- Transport, Inner Membrane: 28, 2
- Cell Envelope Biosynthesis: 27, 6
- Transport, extracellular: 21, 2
- Glycerophospholipid metabolism: 20, 0
- Glycolysis / Gluconeogenesis: 16, 9
- Tyrosine, Tryptophan, and Phenylalanine Metabolism: 14, 1
- Purine and Pyrimidine Biosynthesis: 13, 4
- Transport, Outer Membrane Porin: 10, 0
- Folate Metabolism: 7, 1
- Threonine and Lysine Metabolism: 7, 1
- Reactions with no subsystem: 6, 4
- Inorganic Ion Transport and Metabolism: 6, 3
- Murein Recycling: 5, 1
- Methionine Metabolism: 5, 2
- Glycine and Serine Metabolism: 5, 3
- Pentose phosphate pathway: 5, 2
- Pyruvate metabolism: 4, 2
- Oxidative Phosphorylation: 4, 3
- Aromatic Compound degradation: 4, 0
- 4 hydroxyphenylacetate catabolism: 4, 1
- Pyrimidine metabolism: 4, 1
- Energy Metabolism: 4, 1
- Arginine and proline metabolism: 4, 0
- Histidine metabolism: 4, 2
- Cysteine Metabolism: 3, 1
- Alanine and Aspartate Metabolism: 3, 2
- Butanoate metabolism: 3, 1
- Central Metabolism: 3, 1
- Amino Acid Metabolism: 3, 0
- Murein Biosynthesis: 3, 1
- Tyrosine metabolism: 2, 1
- Nucleotide Metabolism: 2, 2
- Nucleotides: 2, 1
- Tryptophan metabolism: 2, 0
- Starch and sucrose metabolism: 2, 1
- Nitrogen metabolism: 2, 0
- Citric Acid Cycle: 2, 2
- Terpenoid backbone biosynthesis: 2, 0
- Nucleotides and nucleic acids: 2, 0
- Biomass and maintenance functions: 2, 1
- ARG transport: 1, 0
- Cellulose Metabolism: 1, 1
- Redox Metabolism: 1, 0
- Iron uptake and metabolism: 1, 0
- Glycine, serine and threonine metabolism: 1, 1
- One carbon pool by folate: 1, 0
- Amino acids and related molecules: 1, 1
- Glutamate metabolism: 1, 1
- ATP-driven transport: 1, 0
- Citrate cycle (TCA cycle): 1, 0
- ICIT transport: 1, 0
- Fructose and mannose metabolism: 1, 1
- Vitamins and Cofactor Biosynthesis: 1, 0
- Transport, Outer Membrane: 1, 0
- Nicotinate and nicotinamide metabolism: 1, 1
- Other: 1, 0
- Sulfur metabolism: 1, 0
- TCA cycle: 1, 1
- NAD Metabolism: 1, 0
- Anaplerotic Reactions: 1, 1
- Oxidoreduction of electron transfer metabolites: 1, 0
- Valine, leucine, and isoleucine metabolism: 1, 0
- Phenylalanine, tyrosine and tryptophan biosynthesis: 1, 0
- Lysine biosynthesis: 1, 0

Biomass reaction Biomass reaction: 0.000215957 10-Formyltetrahydrofolate + 0.497466 L-Alanine + 0.000215957 S-Adenosyl-L-methionine + 0.286451 L-Arginine + 0.233442 L-Asparagine + 0.233442 L-Aspartate + 52.4155 ATP + 0.00504062 Calcium + 0.00504062 Chloride + 0.000557809 Coenzyme A + 9.68419e-05 Co2+ + 0.129292 CTP + 0.000686609 Cu2+ + 0.0886878 L-Cysteine + 0.0253397 DATP + 0.0261638 DCTP + 0.0261638 DGTP + 0.0253397 DTTP + 0.000215957 Flavin adenine dinucleotide oxidized + 0.00650293 Fe2+ + 0.00756142 Fe3+ + 0.254849 L-Glutamine + 0.254849 L-Glutamate + 0.59329 Glycine + 0.208303 GTP + 47.0666 H2O + 0.0917461 L-Histidine + 0.281354 L-Isoleucine + 0.189029 Potassium + 0.436303 L-Leucine + 0.332324 L-Lysine + 0.148832 L-Methionine + 0.00840103 Magnesium + 0.000215957 5,10-Methylenetetrahydrofolate + 0.000669178 Mn2+ + 9.68419e-05 Menaquinol 8 + 0.00177318 Nicotinamide adenine dinucleotide + 0.000432883 Nicotinamide adenine dinucleotide phosphate + 0.179414 L-Phenylalanine + 0.214074 L-Proline + 0.000215957 Pyridoxal 5'-phosphate + 0.000215957 Riboflavin + 0.208977 L-Serine + 0.004201 Sulfate + 0.000215957 5,6,7,8-Tetrahydrofolate + 0.000215957 Thiamine diphosphate + 0.245675 L-Threonine + 0.0550478 L-Tryptophan + 0.133541 L-Tyrosine + 0.0968419 Undecaprenyl-diphospho-N-acetylmuramoyl-(N-acetylglucosamine)-L-ala-D-glu-meso-2,6-diaminopimeloyl-D-ala-D-ala + 0.139553 UTP + 0.409798 L-Valine + 0.000330231 Zinc => 52.2462 ADP + 52.2462 H+ + 52.242 Phosphate + 0.749462 Diphosphate